1504823.0 (lanl/friendlyNets): Pyrimidine metabolism
Organism: bacterium LF-3
27 reactions and 17 genes.
The model file names no subsystems; reactions are grouped by the subsystem or pathway that their identifiers have in BiGG, VMH, KEGG or MetaCyc, so a group may be only a fragment of its pathway.

1. ATP:2'-deoxy-5-hydroxymethylcytidine-5'-diphosphate phosphotransferase (rxn00107_c0), EC 2.7.4.6
   2'-Deoxy-5-hydroxymethylcytidine-5'-diphosphate + ATP → 2'-Deoxy-5-hydroxymethylcytidine-5'-triphosphate + ADP  (cytosol)
   Genes: MDA1353233.1

2. (S)-Dihydroorotate amidohydrolase (rxn01465_c0), EC 3.5.2.3
   S-Dihydroorotate + H2O ⇌ N-Carbamoyl-L-aspartate + H+  (cytosol)
   Genes: MDA1353922.1 or MDA1353544.1

3. UMP:diphosphate phospho-alpha-D-ribosyltransferase (rxn00711_c0), EC 2.4.2.9
   Uracil + PRPP → PPi + H+ + UMP  (cytosol)
   Genes: MDA1353059.1

4. ATP:UMP phosphotransferase (rxn00119_c0), EC 2.7.4.14, 2.7.4.22, 2.7.4.4
   ATP + H+ + UMP ⇌ ADP + UDP  (cytosol)
   Genes: MDA1353145.1

5. hydrogen-carbonate:L-glutamine amido-ligase (ADP-forming, carbamate-phosphorylating) (rxn00414_c0), EC 6.3.5.5
   H2O + 2 ATP + L-Glutamine + H2CO3 → 2 ADP + Phosphate + L-Glutamate + 2 H+ + Carbamoylphosphate  (cytosol)
   Genes: MDA1353216.1 and MDA1353214.1

6. Carbamoyl-phosphate:L-aspartate carbamoyltransferase (rxn01018_c0), EC 2.1.3.2
   L-Aspartate + Carbamoylphosphate → Phosphate + H+ + N-Carbamoyl-L-aspartate  (cytosol)
   Genes: MDA1353921.1

7. ATP:dUMP phosphotransferase (rxn01517_c0), EC 2.7.4.4, 2.7.4.9
   dUMP + ATP + H+ ⇌ ADP + dUDP  (cytosol)
   Genes: MDA1353930.1

8. ATP:dUDP phosphotransferase (rxn01678_c0), EC 2.7.4.6
   dUDP + ATP ⇌ dUTP + ADP  (cytosol)
   Genes: MDA1353233.1

9. ATP:UDP phosphotransferase (rxn00117_c0), EC 2.7.4.6
   ATP + UDP ⇌ ADP + UTP  (cytosol)
   Genes: MDA1353233.1

10. Uridine triphosphate pyrophosphohydrolase (rxn00463_c0), EC 3.6.1.19, 3.6.1.8
   H2O + UTP → PPi + 2 H+ + UMP  (cytosol)
   Genes: MDA1354138.1

11. UTP:L-glutamine amido-ligase (ADP-forming) (rxn00412_c0), EC 6.3.4.2
   H2O + ATP + L-Glutamine + UTP → ADP + Phosphate + L-Glutamate + CTP + 2 H+  (cytosol)
   Genes: MDA1354087.1

12. CTP aminohydrolase (rxn00407_c0), EC 3.5.4.13
   H2O + CTP + H+ → NH3 + UTP  (cytosol)
   Genes: MDA1353790.1

13. UTP:ammonia ligase(ADP-forming) (rxn00410_c0), EC 6.3.4.2
   ATP + NH3 + UTP → ADP + Phosphate + CTP + 2 H+  (cytosol)
   Genes: MDA1354087.1

14. ATP:CDP phosphotransferase (rxn00409_c0), EC 2.7.4.6
   ATP + CDP ⇌ ADP + CTP  (cytosol)
   Genes: MDA1353233.1

15. CTP diphosphohydrolase (diphosphate-forming) (rxn00367_c0), EC 3.6.1.-, 3.6.1.65, 3.6.1.8
   H2O + CTP → PPi + CMP + 2 H+  (cytosol)
   Genes: MDA1354138.1

16. 5,10-Methylenetetrahydrofolate:dUMP C-methyltransferase (rxn01520_c0), EC 2.1.1.45
   5-10-Methylenetetrahydrofolate + dUMP → dTMP + Dihydrofolate  (cytosol)
   Genes: MDA1353280.1

17. ATP:dTMP phosphotransferase (rxn01513_c0), EC 2.7.4.12, 2.7.4.13, 2.7.4.9
   dTMP + ATP + H+ ⇌ ADP + dTDP  (cytosol)
   Genes: MDA1353930.1

18. ATP:dTDP phosphotransferase (rxn01512_c0), EC 2.7.4.6
   dTDP + ATP ⇌ ADP + TTP  (cytosol)
   Genes: MDA1353233.1

19. ATP:CMP phosphotransferase (rxn00364_c0), EC 2.7.4.14, 2.7.4.25
   ATP + CMP + H+ → ADP + CDP  (cytosol)

20. 2'-Deoxycytidine diphosphate:oxidized-thioredoxin 2'-oxidoreductase (rxn06076_c0), EC 1.17.4.1
   CDP + trdrd → H2O + dCDP + trdox  (cytosol)
   Genes: MDA1353295.1 or MDA1353294.1

21. ATP:dCDP phosphotransferase (rxn01673_c0), EC 2.7.4.6
   dCDP + ATP ⇌ dCTP + ADP  (cytosol)
   Genes: MDA1353233.1

22. dCTP aminohydrolase (rxn01672_c0), EC 3.5.4.13
   H2O + H+ + dCTP → NH3 + dUTP  (cytosol)
   Genes: MDA1353790.1

23. NADPH:oxidized-thioredoxin oxidoreductase (rxn05289_c0), EC 1.6.4.5, 1.8.1.9
   NADPH + H+ + trdox ⇌ NADP + trdrd  (cytosol)
   Genes: MDA1352868.1

24. 2'-Deoxyuridine 5'-diphosphate:oxidized-thioredoxin 2'-oxidoreductase (rxn06075_c0), EC 1.17.4.1
   UDP + trdrd → H2O + dUDP + trdox  (cytosol)
   Genes: MDA1353295.1 or MDA1353294.1

25. (S)-dihydroorotate:NAD+ oxidoreductase (rxn01361_c0), EC 1.3.1.14, 1.3.3.2
   NAD + S-Dihydroorotate → NADH + H+ + Orotate  (cytosol)

26. Orotidine-5'-phosphate:diphosphate phospho-alpha-D-ribosyl-transferase (rxn01362_c0), EC 2.4.2.10
   Orotate + PRPP → PPi + H+ + Orotidylic acid  (cytosol)

27. orotidine-5'-phosphate carboxy-lyase (UMP-forming) (rxn00710_c0), EC 4.1.1.23
   Orotidylic acid + H+ → UMP + CO2  (cytosol)
   Genes: MDA1353207.1